One subsystem of AGORA2 Escherichia coli P0304816 8, a genome-scale metabolic model of Escherichia coli P0304816 8, version 2.01: 4 reactions and 3 genes.

- Dimethylallyl diphosphate + Isopentenyl diphosphate => Geranyl diphosphate + Diphosphate in the cytosol. Dimethylallyltranstransferase (EC 2.5.1.1), encoded by ECP03048168_RS17160 and unknown gene and ECP03048168_RS02095 and unknown gene.
- Geranyl diphosphate + Isopentenyl diphosphate => Farnesyl diphosphate + Diphosphate in the cytosol. Geranyltranstransferase (EC 2.5.1.10), encoded by ECP03048168_RS02095 and ECP03048168_RS17160 and unknown genes.
- Farnesyl diphosphate + Isopentenyl diphosphate => 2-trans,6-trans,10-trans-geranylgeranyl diphosphate(3-) + Diphosphate in the cytosol. Farnesyltranstransferase (EC 2.5.1.29), encoded by ECP03048168_RS17160.
- Farnesyl diphosphate + Isopentenyl diphosphate => Diphosphate + trans,trans,cis-Geranylgeranyl diphosphate in the cytosol. Farnesyltranstransferase (Trans, Trans, Cis-Geranylgeranyl Diphosphate-Generating) (EC 2.5.1.-), encoded by ECP03048168_RS00685.

Subsystem: Cholesterol metabolism